525897.5 (emmamglass/ProbioticsAndWomensHealth): Glycerophospholipid metabolism
Organism: Desulfomicrobium baculatum DSM 4028
21 reactions and 19 genes.
The model file names no subsystems; reactions are grouped by the subsystem or pathway that their identifiers have in BiGG, VMH, KEGG or MetaCyc, so a group may be only a fragment of its pathway.
Gene identifiers with a prefix, such as dba:Dbac_1745, appear to be sequence matches in KEGG and can belong to other species.

1. Phsophatidyl-L-serine carboxy-lyase, EC 4.1.1.65
   ps_BS + H+ <=> Phosphatidylethanolamine + CO2  (cytosol)
   Genes: dba:Dbac_1745 or dba:Dbac_2692

2. S-Adenosyl-L-methionine:phosphatidylethanolamine N-methyltransferase, EC 2.1.1.17
   S-Adenosyl-L-methionine + Phosphatidylethanolamine <=> Phosphatidyl-N-methylethanolamine + S-Adenosyl-homocysteine + H+  (cytosol)
   Genes: ica:Intca_0345

3. S-Adenosyl-L-Methionine:Phosphatidyl-N-Dimethylethanolamine N-Methyltransferase, EC 2.1.1.71
   Phosphatidyl-N-dimethylethanolamine + S-Adenosyl-L-methionine <=> Lecithin + S-Adenosyl-homocysteine + H+  (cytosol)
   Genes: ica:Intca_0345

4. Phosphatidyl-N-Methylethanolamine N-Methyltransferase, EC 2.1.1.71
   S-Adenosyl-L-methionine + Phosphatidyl-N-methylethanolamine <=> S-Adenosyl-homocysteine + H+ + Phosphatidyl-N-dimethylethanolamine  (cytosol)
   Genes: ica:Intca_0345

5. Phosphatidylcholine phosphatidohydrolase, EC 3.1.4.4
   H2O + Lecithin <=> Choline + H+ + 1,2-diacyl-sn-glycerol 3-phosphate  (cytosol)
   Genes: pve:UC34_13150

6. CTP:phosphatidate cytidyltransferase, EC 2.7.7.41
   1,2-diacyl-sn-glycerol 3-phosphate + CTP <=> PPi + CDP-diacylglycerol  (cytosol)
   Genes: dba:Dbac_2381

7. CDPdiacylglycerol:sn-glycerol-3-phosphate 3-phosphatidyltransferase, EC 2.7.8.5
   Glycerol-3-phosphate + CDP-diacylglycerol <=> CMP + H+ + Phosphatidylglycerophosphate  (cytosol)
   Genes: strc:AA958_03335 or dba:Dbac_1130

8. Phosphatidylglycerophosphate phosphohydrolase, EC 3.1.3.27
   Phosphatidylglycerophosphate + H2O <=> Phosphate + Phosphatidylglycerol  (cytosol)
   Genes: dba:Dbac_0560

9. cardiolipin synthase, EC 2.7.8.-
   2 Phosphatidylglycerol <=> Cardiolipin + Glycerol  (cytosol)
   Genes: dba:Dbac_1178 or dba:Dbac_2955 or xph:XppCFBP6546_13635

10. Phosphatidylethanolamine phosphatidohydrolase, EC 3.1.4.4
   H2O + Phosphatidylethanolamine <=> H+ + Aminoethanol + 1,2-diacyl-sn-glycerol 3-phosphate  (cytosol)
   Genes: pve:UC34_13150

11. Ethanolamine Ammonia-Lyase (Acetaldehyde-Forming), EC 4.3.1.7
   Aminoethanol => Acetaldehyde + NH3  (cytosol)
   Genes: dba:Dbac_2926 or dba:Dbac_2927

12. L-2-Lysophosphatidylethanolamine aldehydohydrolase, EC 3.1.1.5
   L-1-Lysophosphatidylethanolamine + H2O <=> Glycerophosphoethanolamine + Carboxylic acid + H+  (cytosol)
   Genes: dal:Dalk_2094

13. 1-Acyl-sn-glycero-3-phosphoethanolamine aldehydohydrolase, EC 3.1.1.5
   L-2-Lysophosphatidylethanolamine + H2O <=> Carboxylic acid + H+ + Glycerophosphoethanolamine  (cytosol)
   Genes: dal:Dalk_2094

14. 2-Lysophosphatidylcholine Acylhydrolase, EC 3.1.1.5
   2-Lysolecithin + H2O <=> Carboxylic acid + H+ + Glycerophosphocholine  (cytosol)
   Genes: dal:Dalk_2094

15. 2-Acyl-sn-glycero-3-phosphocholine acylhydrolase, EC 3.1.1.5
   3-Lysolecithin + H2O <=> Glycerophosphocholine + H+ + Fatty acid  (cytosol)
   Genes: dal:Dalk_2094

16. Sn-Glycero-3-Phosphocholine Glycerophosphohydrolase, EC 3.1.4.2, 3.1.4.46
   H2O + Glycerophosphocholine => H+ + Glycerol-3-phosphate + Choline  (cytosol)
   Genes: dba:Dbac_2137

17. RXN-6841, EC 1.1.5.3, 1.1.99.5
   FAD + Glycerol-3-phosphate <=> Glycerone-phosphate + FADH2  (cytosol)
   Genes: dba:Dbac_1438 or dba:Dbac_1437 or dba:Dbac_2135

18. 1.1.1.8-RXN, EC 1.1.1.94
   NAD + Glycerol-3-phosphate <=> NADH + H+ + Glycerone-phosphate  (cytosol)
   Genes: dba:Dbac_3001

19. Glycerol-3-Phosphate Dehydrogenase (Nad(P)+)-(Nadp), EC 1.1.1.94
   NADP + Glycerol-3-phosphate <=> NADPH + H+ + Glycerone-phosphate  (cytosol)
   Genes: dba:Dbac_3001

20. CTP:sn-glycerol-3-phosphate cytidylyltransferase, EC 2.7.7.39
   CTP + Glycerol-3-phosphate <=> CDPglycerol + PPi  (cytosol)

21. Glycerophosphodiester phosphodiesterase (Glycerophosphoethanolamine), EC 3.1.4.2, 3.1.4.46
   H2O + Glycerophosphoethanolamine => H+ + Glycerol-3-phosphate + Aminoethanol  (cytosol)
   Genes: dba:Dbac_2137